A KEGG organism pathway
Organism: Aeromonas hydrophila subsp. hydrophila AL09-71 (Prokaryotes > Bacteria > other Gammaproteobacteria > Aeromonas) (part 7 of 8)
Projected from a reference pathway through KEGG orthologs, so not all of it need apply to this organism.

## Further reactions
  Hydroxyproline <=> L-1-Pyrroline-3-hydroxy-5-carboxylate. Hydroxyproline + NADP+ <=> L-1-Pyrroline-3-hydroxy-5-carboxylate + NADPH + H+ (R03293, EC 1.5.1.2). Catalysed by pyrroline-5-carboxylate reductase: V428_20080.
  alpha-D-Ribose 1-phosphate <=> D-Ribose 5-phosphate (R01057, EC 5.4.2.2, 5.4.2.7). Catalysed by phosphoglucomutase: V428_08760; phosphopentomutase: V428_20205.
  UMP <=> UTP. UTP + H2O <=> UMP + Diphosphate (R00662, EC 3.6.1.9, 3.6.1.-). Catalysed by nucleoside triphosphate diphosphatase: mazG; nucleoside triphosphate pyrophosphatase: V428_02135; UTP pyrophosphatase: V428_10640.
  UMP <=> Uridine. UMP + H2O <=> Uridine + Orthophosphate (R00963, EC 3.1.3.5, 3.1.3.-). Catalysed by 5'-nucleotidase: V428_10650, V428_17580; 5'-nucleotidase: V428_14565; 5'/3'-nucleotidase: V428_04395; pyrimidine 5'-nucleotidase: V428_11355; 5'-nucleotidase / UDP-sugar diphosphatase: V428_05600.
  UMP <=> Uracil. UMP + Diphosphate <=> Uracil + 5-Phospho-alpha-D-ribose 1-diphosphate (R00966, EC 2.4.2.9). Catalysed by uracil phosphoribosyltransferase: upp (V428_15720).
  UMP <=> Uridine. UTP + Uridine <=> UDP + UMP (R00967). Catalysed by uridine kinase: V428_12105.
  UMP <=> Uridine. GTP + Uridine <=> GDP + UMP (R00968, EC 2.7.1.48). Catalysed by uridine kinase: V428_12105.
  UMP <=> Uridine. ITP + Uridine <=> IDP + UMP (R00970). Catalysed by uridine kinase: V428_12105.
  UMP <=> Uridine. dGTP + Uridine <=> dGDP + UMP (R01880). Catalysed by uridine kinase: V428_12105.
  UMP <=> Uridine. dTTP + Uridine <=> dTDP + UMP (R02097). Catalysed by uridine kinase: V428_12105.
  UMP <=> Uridine. dCTP + Uridine <=> dCDP + UMP (R02327). Catalysed by uridine kinase: V428_12105.
  UMP <=> Uridine. dUTP + Uridine <=> dUDP + UMP (R02332). Catalysed by uridine kinase: V428_12105.
  UMP <=> Uracil. UMP + H2O <=> Uracil + D-Ribose 5-phosphate (R12955, EC 3.2.2.10). Catalysed by pyrimidine/purine-5'-nucleotide nucleosidase: V428_06370.
  Riboflavin <=> FMN. FMN + H2O <=> Riboflavin + Orthophosphate (R00548, EC 3.1.3.102, 3.1.3.2). Catalysed by acid phosphatase (class B): V428_02245; FMN hydrolase / 5-amino-6-(5-phospho-D-ribitylamino)uracil phosphatase: V428_02600.
  Thiamin diphosphate <=> Thiamin monophosphate. Thiamin diphosphate + H2O <=> Thiamin monophosphate + Orthophosphate (R00615, EC 3.6.1.-). Catalysed by ribosome biogenesis GTPase / thiamine phosphate phosphatase: V428_19095.
  Thiamin diphosphate <=> Thiamin triphosphate. Thiamin diphosphate + ADP <=> Thiamin triphosphate + AMP (R11319, EC 2.7.4.3). Catalysed by adenylate kinase: V428_13665.
  Inositol 1-phosphate <=> myo-Inositol. Inositol 1-phosphate + H2O <=> myo-Inositol + Orthophosphate (R01185, EC 3.1.3.25). Catalysed by myo-inositol-1(or 4)-monophosphatase: V428_09735.
  myo-Inositol <=> 2,4,6/3,5-Pentahydroxycyclohexanone. myo-Inositol + NAD+ <=> 2,4,6/3,5-Pentahydroxycyclohexanone + NADH + H+ (R01183, EC 1.1.1.18). Catalysed by myo-inositol 2-dehydrogenase / D-chiro-inositol 1-dehydrogenase: V428_15270.
  2,4,6/3,5-Pentahydroxycyclohexanone <=> 3D-3,5/4-Trihydroxycyclohexane-1,2-dione. 2,4,6/3,5-Pentahydroxycyclohexanone <=> 3D-3,5/4-Trihydroxycyclohexane-1,2-dione + H2O (R02782, EC 4.2.1.44). Catalysed by inosose dehydratase: V428_15240.
  3D-3,5/4-Trihydroxycyclohexane-1,2-dione <=> 5-Deoxy-D-glucuronate. 3D-3,5/4-Trihydroxycyclohexane-1,2-dione + H2O <=> 5-Deoxy-D-glucuronate (R08603, EC 3.7.1.22). Catalysed by 3D-(3,5/4)-trihydroxycyclohexane-1,2-dione acylhydrolase (decyclizing): V428_15280.
  5-Deoxy-D-glucuronate <=> 2-Deoxy-5-keto-D-gluconic acid (R08503, EC 5.3.1.30). Catalysed by 5-deoxy-glucuronate isomerase: V428_15235.
  2-Polyprenyl-6-methoxyphenol <=> 2-Polyprenyl-6-methoxy-1,4-benzoquinone. 2-Polyprenyl-6-methoxyphenol + Oxygen <=> 2-Polyprenyl-6-methoxy-1,4-benzoquinone + H2O (R08773, EC 1.14.13.-). Catalysed by 2-octaprenyl-6-methoxyphenol hydroxylase: V428_09765.
  2-Polyprenyl-6-methoxy-1,4-benzoquinone <=> 2-Polyprenyl-3-methyl-6-methoxy-1,4-benzoquinone. 2-Polyprenyl-6-methoxy-1,4-benzoquinone + S-Adenosyl-L-methionine <=> 2-Polyprenyl-3-methyl-6-methoxy-1,4-benzoquinone + S-Adenosyl-L-homocysteine (R08774). Catalysed by demethylmenaquinone methyltransferase / 2-methoxy-6-polyprenyl-1,4-benzoquinol methylase: ubiE.
  2-Polyprenyl-3-methyl-6-methoxy-1,4-benzoquinone <=> 2-Polyprenyl-3-methyl-5-hydroxy-6-methoxy-1,4-benzoquinone. 2-Polyprenyl-3-methyl-6-methoxy-1,4-benzoquinone + Reduced acceptor + Oxygen <=> 2-Polyprenyl-3-methyl-5-hydroxy-6-methoxy-1,4-benzoquinone + Acceptor + H2O (R08775, EC 1.14.13.-). Catalysed by 3-demethoxyubiquinol 3-hydroxylase: ubiF.
  Links Ubiquinol and Ubiquinone. 2 Ubiquinol + Oxygen + 4 H+ <=> 2 Ubiquinone + 2 H2O + 4 H+ (R11325, EC 7.1.1.7). Catalysed by cytochrome bd ubiquinol oxidase subunit I: V428_09270, V428_19990; cytochrome bd ubiquinol oxidase subunit II: V428_09275, V428_19985.
  Links Ubiquinol and Ubiquinone. 2 Ubiquinol + Oxygen + 8 H+ <=> 2 Ubiquinone + 2 H2O + 8 H+ (R11335, EC 7.1.1.3). Catalysed by cytochrome o ubiquinol oxidase subunit II: V428_16450; cytochrome o ubiquinol oxidase subunit I: V428_16445.
  meso-2,6-Diaminoheptanedioate <=> UDP-N-acetylmuramoyl-L-alanyl-gamma-D-glutamyl-meso-2,6-diaminopimelate. ATP + UDP-N-acetylmuramoyl-L-alanyl-D-glutamate + meso-2,6-Diaminoheptanedioate <=> ADP + Orthophosphate + UDP-N-acetylmuramoyl-L-alanyl-gamma-D-glutamyl-meso-2,6-diaminopimelate (R02788, EC 6.3.2.13). Catalysed by UDP-N-acetylmuramoyl-L-alanyl-D-glutamate--2,6-diaminopimelate ligase: murE (V428_21475).
  UDP-N-acetylmuramoyl-L-alanyl-gamma-D-glutamyl-meso-2,6-diaminopimelate <=> UDP-N-acetylmuramoyl-L-alanyl-D-glutamyl-6-carboxy-L-lysyl-D-alanyl-D-alanine. ATP + UDP-N-acetylmuramoyl-L-alanyl-gamma-D-glutamyl-meso-2,6-diaminopimelate + D-Alanyl-D-alanine <=> ADP + Orthophosphate + UDP-N-acetylmuramoyl-L-alanyl-D-glutamyl-6-carboxy-L-lysyl-D-alanyl-D-alanine (R04617, EC 6.3.2.10). Catalysed by UDP-N-acetylmuramoyl-tripeptide--D-alanyl-D-alanine ligase: murF (V428_21470).
  UDP-N-acetylmuramoyl-L-alanyl-D-glutamyl-6-carboxy-L-lysyl-D-alanyl-D-alanine <=> Undecaprenyl-diphospho-N-acetylmuramoyl-L-alanyl-D-glutamyl-meso-2,6-diaminopimeloyl-D-alanyl-D-alanine. UDP-N-acetylmuramoyl-L-alanyl-D-glutamyl-6-carboxy-L-lysyl-D-alanyl-D-alanine + di-trans,poly-cis-Undecaprenyl phosphate <=> UMP + Undecaprenyl-diphospho-N-acetylmuramoyl-L-alanyl-D-glutamyl-meso-2,6-diaminopimeloyl-D-alanyl-D-alanine (R05630, EC 2.7.8.13). Catalysed by phospho-N-acetylmuramoyl-pentapeptide-transferase: V428_21465.
  Undecaprenyl-diphospho-N-acetylmuramoyl-L-alanyl-D-glutamyl-meso-2,6-diaminopimeloyl-D-alanyl-D-alanine <=> Undecaprenyl-diphospho-N-acetylmuramoyl-(N-acetylglucosamine)-L-alanyl-D-glutamyl-meso-2,6-diaminopimeloyl-D-alanyl-D-alanine. Undecaprenyl-diphospho-N-acetylmuramoyl-L-alanyl-D-glutamyl-meso-2,6-diaminopimeloyl-D-alanyl-D-alanine + UDP-N-acetyl-alpha-D-glucosamine <=> Undecaprenyl-diphospho-N-acetylmuramoyl-(N-acetylglucosamine)-L-alanyl-D-glutamyl-meso-2,6-diaminopimeloyl-D-alanyl-D-alanine + UDP (R05032, EC 2.4.1.227). Catalysed by UDP-N-acetylglucosamine--N-acetylmuramyl-(pentapeptide) pyrophosphoryl-undecaprenol N-acetylglucosamine transferase: murG (V428_21450).
  UDP-glucose <=> D-Glucose 1-phosphate. UDP-glucose + H2O <=> UMP + D-Glucose 1-phosphate (R00287, EC 3.6.1.9). Catalysed by nucleoside triphosphate diphosphatase: mazG.
  Sucrose <=> D-Glucose + D-Fructose. Sucrose + H2O <=> D-Fructose + D-Glucose (R00801, EC 3.2.1.20, 3.2.1.26). Catalysed by alpha-glucosidase: V428_22810; beta-fructofuranosidase: V428_16610.
  alpha,alpha'-Trehalose 6-phosphate <=> D-Glucose. H2O + alpha,alpha'-Trehalose 6-phosphate <=> D-Glucose + D-Glucose 6-phosphate (R00837, EC 3.2.1.122, 3.2.1.93). Catalysed by trehalose-6-phosphate hydrolase: V428_21135; maltose-6'-phosphate glucosidase: V428_00660.
  Cellobiose <=> D-Glucose. Cellobiose + H2O <=> 2 D-Glucose (R00306, EC 3.2.1.21). Catalysed by beta-glucosidase: V428_14770.
  Cellodextrin <=> Cellobiose. Cellodextrin + (n-2) H2O <=> (n-2) D-Glucose + Cellobiose (R02887, EC 3.2.1.21). Catalysed by beta-glucosidase: V428_14770.
  beta-D-Glucoside <=> D-Glucose. beta-D-Glucoside + H2O <=> D-Glucose + ROH (R03527, EC 3.2.1.21). Catalysed by beta-glucosidase: V428_14770.
  L-Arabinose <=> L-Ribulose (R01761, EC 5.3.1.4). Catalysed by L-arabinose isomerase: V428_10575.
  O-Succinyl-L-homoserine <=> 2-Oxobutanoate. O-Succinyl-L-homoserine + H2O <=> 2-Oxobutanoate + Succinate + Ammonia (R00999, EC 2.5.1.48). Catalysed by cystathionine gamma-synthase: V428_03165.
  O-Succinyl-L-homoserine <=> L-Homocysteine. O-Succinyl-L-homoserine + Hydrogen sulfide <=> L-Homocysteine + Succinate (R01288, EC 2.5.1.48). Catalysed by cystathionine gamma-synthase: V428_03165.
  (Indol-3-yl)acetamide <=> Indole-3-acetate. (Indol-3-yl)acetamide + H2O <=> Indole-3-acetate + Ammonia (R03096, EC 3.5.1.4). Catalysed by amidase: V428_03940.
  3-Hydroxyanthranilate <=> Cinnavalininate. 2 3-Hydroxyanthranilate + 4 Oxygen <=> Cinnavalininate + 2 Superoxide + 2 Hydrogen peroxide + 2 H+ (R02670, EC 1.11.1.21, 1.11.1.6). Catalysed by catalase: V428_22015; catalase-peroxidase: V428_07360.
  Nicotinate D-ribonucleotide <=> Nicotinate. Nicotinate D-ribonucleotide + Diphosphate + ADP + Orthophosphate <=> Nicotinate + 5-Phospho-alpha-D-ribose 1-diphosphate + ATP + H2O + H+ (R01724, EC 6.3.4.21). Catalysed by nicotinate phosphoribosyltransferase: V428_22930.
  Nicotinate <=> Nicotinamide. Nicotinamide + H2O <=> Nicotinate + Ammonia (R01268, EC 3.5.1.19). Catalysed by nicotinamidase/pyrazinamidase: V428_22925.
  Nicotinate D-ribonucleotide <=> Deamino-NAD+. Deamino-NAD+ + H2O <=> AMP + Nicotinate D-ribonucleotide (R03004, EC 3.6.1.22, 3.6.1.9). Catalysed by NAD+ diphosphatase: nudC (V428_04150); nucleoside triphosphate diphosphatase: mazG.
  Nicotinate D-ribonucleotide <=> Nicotinate D-ribonucleoside. Nicotinate D-ribonucleotide + H2O <=> Nicotinate D-ribonucleoside + Orthophosphate (R03346, EC 3.1.3.5). Catalysed by 5'-nucleotidase: V428_10650, V428_17580; 5'-nucleotidase: V428_14565; 5'/3'-nucleotidase: V428_04395; 5'-nucleotidase / UDP-sugar diphosphatase: V428_05600.
  Nicotinate D-ribonucleoside <=> Nicotinate. Nicotinate D-ribonucleoside + Orthophosphate <=> Nicotinate + alpha-D-Ribose 1-phosphate + H+ (R02295, EC 2.4.2.1). Catalysed by purine-nucleoside phosphorylase: V428_05350; purine-nucleoside phosphorylase: deoD.
  NAD+ <=> NADP+. ATP + NAD+ <=> ADP + NADP+ (R00104, EC 2.7.1.23). Catalysed by NAD+ kinase: ppnK (V428_16645).
  NAD+ <=> Nicotinamide. NAD+ + Histone N6-acetyl-L-lysine + H2O <=> Nicotinamide + Histone-L-lysine + O-Acetyl-ADP-ribose + H+ (R10633, EC 2.3.1.286). Catalysed by NAD-dependent protein deacetylase/lipoamidase: V428_11700.
  NAD+ <=> Nicotinamide. NAD+ + Protein N6-acetyl-L-lysine + H2O <=> Nicotinamide + Protein lysine + O-Acetyl-ADP-ribose + H+ (R10634, EC 2.3.1.286). Catalysed by NAD-dependent protein deacetylase/lipoamidase: V428_11700.
  NAD+ <=> NADP+. NADPH + NAD+ + H+ <=> NADP+ + NADH + H+ (R13176, EC 7.1.1.1). Catalysed by proton-translocating NAD(P)+ transhydrogenase subunit alpha: pntA (V428_22455); proton-translocating NAD(P)+ transhydrogenase subunit beta: pntB (V428_22450).
  dGDP <=> dGTP. dGTP + Pyruvate <=> dGDP + Phosphoenolpyruvate (R01858, EC 2.7.1.40). Catalysed by pyruvate kinase: V428_00145, V428_07545, V428_17030.
  dGDP <=> dGMP. ATP + dGMP <=> ADP + dGDP (R02090, EC 2.7.4.8). Catalysed by guanylate kinase: V428_00205.
  dCDP <=> dCMP. ATP + dCMP <=> ADP + dCDP (R01665, EC 2.7.4.25). Catalysed by CMP/dCMP kinase: V428_10200.
  Links Enzyme N6-(lipoyl)lysine + 4-Methyl-2-oxopentanoate and [Dihydrolipoyllysine-residue (2-methylpropanoyl)transferase] S-(3-methylbutanoyl)dihydrolipoyllysine. 4-Methyl-2-oxopentanoate + Enzyme N6-(lipoyl)lysine <=> [Dihydrolipoyllysine-residue (2-methylpropanoyl)transferase] S-(3-methylbutanoyl)dihydrolipoyllysine + CO2 (R01702, EC 1.2.4.4). Catalysed by 2-oxoisovalerate dehydrogenase E1 component subunit alpha: V428_15955; 2-oxoisovalerate dehydrogenase E1 component subunit beta: V428_15950.
  L-Alanine <=> Pyruvate. L-Alanine + NAD+ + H2O <=> Pyruvate + Ammonia + NADH + H+ (R00396, EC 1.4.1.1). Catalysed by alanine dehydrogenase: V428_01325.
  L-Alanine <=> D-Alanine (R00401, EC 5.1.1.1). Catalysed by alanine racemase: alr (V428_05625), alr (V428_13910).
  Formate <=> CO2. Formate + NAD+ <=> H+ + CO2 + NADH (R00519, EC 1.17.1.9). Catalysed by formate dehydrogenase major subunit: V428_17085; formate dehydrogenase iron-sulfur subunit: V428_17080; formate dehydrogenase subunit gamma: V428_17075.
  L-Citrulline <=> L-Arginine. L-Arginine + H2O <=> L-Citrulline + Ammonia (R00552, EC 3.5.3.6). Catalysed by arginine deiminase: V428_22525.
  4-Guanidinobutanamide <=> 4-Guanidinobutanoate. 4-Guanidinobutanamide + H2O <=> 4-Guanidinobutanoate + Ammonia (R03180, EC 3.5.1.4). Catalysed by amidase: V428_03940.
  L-Arginine <=> D-Arginine (R00567, EC 5.1.1.10). Catalysed by amino-acid racemase: V428_19740; amino-acid racemase: V428_14330.
  4-Guanidinobutanal <=> 4-Guanidinobutanoate. 4-Guanidinobutanal + NAD+ + H2O <=> 4-Guanidinobutanoate + NADH + H+ (R03177, EC 1.2.1.54). Catalysed by 4-guanidinobutyraldehyde dehydrogenase / NAD-dependent aldehyde dehydrogenase: V428_01300.
  Indole <=> L-Tryptophan. L-Tryptophan + H2O <=> Indole + Pyruvate + Ammonia (R00673, EC 4.1.99.1). Catalysed by tryptophanase: tnaA (V428_10890).
  Indole <=> L-Tryptophan. L-Serine + Indole <=> L-Tryptophan + H2O (R00674, EC 4.2.1.20). Catalysed by tryptophan synthase alpha chain: V428_16185; tryptophan synthase beta chain: V428_16180.
  Pyridoxal phosphate <=> Pyridoxamine phosphate. Pyridoxamine phosphate + H2O + Oxygen <=> Pyridoxal phosphate + Ammonia + Hydrogen peroxide (R00277, EC 1.4.3.5). Catalysed by pyridoxamine 5'-phosphate oxidase: V428_07840.
  Pyridoxamine phosphate <=> Pyridoxamine. ATP + Pyridoxamine <=> ADP + Pyridoxamine phosphate (R02493, EC 2.7.1.35). Catalysed by pyridoxine kinase: V428_06575, V428_11195.
  D-Gluconic acid <=> 6-Phospho-D-gluconate. ATP + D-Gluconic acid <=> ADP + 6-Phospho-D-gluconate (R01737, EC 2.7.1.12). Catalysed by gluconokinase: idnK (V428_01525).
  O-Phospho-L-serine <=> L-Cysteine. O-Phospho-L-serine + Hydrogen sulfide <=> L-Cysteine + Orthophosphate (R07274, EC 2.5.1.47). Catalysed by cysteine synthase: V428_16940.
  Thiamine <=> Thiamin monophosphate. ATP + Thiamine <=> ADP + Thiamin monophosphate (R02134, EC 2.7.1.89). Catalysed by thiamine kinase: V428_14270.
  Thymine <=> Thymidine. Thymidine + Orthophosphate <=> Thymine + 2-Deoxy-D-ribose 1-phosphate (R01570, EC 2.4.2.2, 2.4.2.4). Catalysed by thymidine phosphorylase: V428_20210; purine/pyrimidine-nucleoside phosphorylase: V428_12730.
  Thymidine <=> dTMP. ATP + Thymidine <=> ADP + dTMP (R01567, EC 2.7.1.21). Catalysed by thymidine kinase: V428_10270.
  dTTP <=> dTMP. dTTP + H2O <=> dTMP + Diphosphate (R11323, EC 3.6.1.9, 3.6.1.-). Catalysed by nucleoside triphosphate diphosphatase: mazG; nucleoside triphosphate pyrophosphatase: V428_02135.
  dTMP <=> Thymine. dTMP + H2O <=> Thymine + 2-Deoxy-D-ribose 1-phosphate (R12956, EC 3.2.2.10). Catalysed by pyrimidine/purine-5'-nucleotide nucleosidase: V428_06370.
  Thymidine <=> dTMP. dTMP + H2O <=> Thymidine + Orthophosphate (R01569, EC 3.1.3.5, 3.1.3.89, 3.1.3.-). Catalysed by 5'-nucleotidase: V428_10650, V428_17580; 5'-nucleotidase: V428_14565; 5'/3'-nucleotidase: V428_04395; 5'-deoxynucleotidase: V428_13295; pyrimidine 5'-nucleotidase: V428_11355; 5'-nucleotidase / UDP-sugar diphosphatase: V428_05600.
  7,8-Diaminononanoate <=> 8-Amino-7-(carboxyamino)nonanoate. 7,8-Diaminononanoate + CO2 <=> 8-Amino-7-(carboxyamino)nonanoate (R12933, EC 6.3.3.3). Catalysed by dethiobiotin synthetase: bioD.
  3-Hydroxypimeloyl-CoA <=> 3-Oxopimeloyl-CoA. 3-Hydroxypimeloyl-CoA + NAD+ <=> 3-Oxopimeloyl-CoA + NADH + H+ (R05305, EC 1.1.1.35). Catalysed by 3-hydroxyacyl-CoA dehydrogenase / enoyl-CoA hydratase / 3-hydroxybutyryl-CoA epimerase: fadJ; 3-hydroxyacyl-CoA dehydrogenase / enoyl-CoA hydratase / 3-hydroxybutyryl-CoA epimerase / enoyl-CoA isomerase: fadB.
  3-Oxopimeloyl-CoA <=> Glutaryl-CoA. 3-Oxopimeloyl-CoA + CoA <=> Glutaryl-CoA + Acetyl-CoA (R05586, EC 2.3.1.16). Catalysed by acetyl-CoA acyltransferase: fadA, V428_12655.
  Biotin <=> Biotinyl-5'-AMP. ATP + Biotin <=> Diphosphate + Biotinyl-5'-AMP (R01074, EC 6.3.4.15). Catalysed by BirA family transcriptional regulator, biotin operon repressor / biotin---[acetyl-CoA-carboxylase] ligase: V428_22250.
  Biotinyl-5'-AMP <=> Holo-[carboxylase]. Biotinyl-5'-AMP + Apo-[carboxylase] <=> AMP + Holo-[carboxylase] (R05145, EC 6.3.4.15). Catalysed by BirA family transcriptional regulator, biotin operon repressor / biotin---[acetyl-CoA-carboxylase] ligase: V428_22250.
  HCO3- <=> CO2. HCO3- + H+ <=> CO2 + H2O (R10092, EC 4.2.1.1). Catalysed by carbonic anhydrase: V428_01985; carbonic anhydrase: V428_18835.
  Starch <=> Dextrin. Starch <=> Dextrin + Maltose (R02112, EC 3.2.1.1, 3.2.1.133). Catalysed by alpha-amylase: V428_04455, V428_06670, V428_07075; cyclomaltodextrinase / maltogenic alpha-amylase / neopullulanase: V428_02695.
  Cyclomaltodextrin <=> Maltodextrin. Cyclomaltodextrin + H2O <=> Maltodextrin (R03122, EC 3.2.1.54). Catalysed by cyclomaltodextrinase / maltogenic alpha-amylase / neopullulanase: V428_02695.
  Maltodextrin <=> Maltose. Maltodextrin + H2O <=> Maltose (R11262, EC 3.2.1.1, 3.2.1.133). Catalysed by alpha-amylase: V428_04455, V428_06670, V428_07075; cyclomaltodextrinase / maltogenic alpha-amylase / neopullulanase: V428_02695.
  Maltose <=> D-Glucose. Maltose + H2O <=> 2 D-Glucose (R00028, EC 3.2.1.20). Catalysed by alpha-glucosidase: V428_22810.
  Maltose <=> D-Glucose. Amylose + n D-Glucose <=> n Maltose (R05196, EC 2.4.1.25). Catalysed by 4-alpha-glucanotransferase: V428_19875.
  Tetrahydrobiopterin <=> 4a-Hydroxytetrahydrobiopterin. L-Phenylalanine + Tetrahydrobiopterin + Oxygen <=> L-Tyrosine + 4a-Hydroxytetrahydrobiopterin (R07211, EC 1.14.16.1). Catalysed by phenylalanine-4-hydroxylase: phhA.
  4a-Hydroxytetrahydrobiopterin <=> Dihydrobiopterin. 4a-Hydroxytetrahydrobiopterin <=> Dihydrobiopterin + H2O (R04734, EC 4.2.1.96). Catalysed by 4a-hydroxytetrahydrobiopterin dehydratase: V428_10495.
  Tetrahydrobiopterin <=> 7,8-Dihydrobiopterin. Tetrahydrobiopterin + NADP+ <=> 7,8-Dihydrobiopterin + NADPH + H+ (R11765, EC 1.5.1.3). Catalysed by dihydrofolate reductase: V428_18695.
  O-Acetyl-L-serine <=> S-Sulfo-L-cysteine. O-Acetyl-L-serine + Thiosulfate <=> S-Sulfo-L-cysteine + Acetate (R03132, EC 2.5.1.144). Catalysed by S-sulfo-L-cysteine synthase (O-acetyl-L-serine-dependent): V428_08590.
  Naringenin <=> Naringenin 7-O-beta-D-glucoside. Naringenin 7-O-beta-D-glucoside + H2O <=> Naringenin + beta-D-Glucose (R13081, EC 3.2.1.21). Catalysed by beta-glucosidase: V428_14770.
  N-Acetylneuraminate <=> N-Acetyl-D-mannosamine. N-Acetylneuraminate <=> N-Acetyl-D-mannosamine + Pyruvate (R01811, EC 4.1.3.3). Catalysed by N-acetylneuraminate lyase: V428_07365.
  (S)-4-Hydroxymandelonitrile <=> Dhurrin. Dhurrin + H2O <=> (S)-4-Hydroxymandelonitrile + beta-D-Glucose (R10035, EC 3.2.1.21). Catalysed by beta-glucosidase: V428_14770.
  Reduced FMN <=> FMN. Reduced FMN + NADP+ <=> FMN + NADPH + H+ (R05706, EC 1.5.1.38). Catalysed by FMN reductase (NADPH): V428_10165.
  Reduced FMN <=> Prenylated FMNH2. Dimethylallyl phosphate + Reduced FMN <=> Prenylated FMNH2 + Orthophosphate (R11225, EC 2.5.1.129). Catalysed by flavin prenyltransferase: V428_19525.
  L-Ribulose 5-phosphate <=> L-Ribulose. ATP + L-Ribulose <=> ADP + L-Ribulose 5-phosphate (R02439, EC 2.7.1.16). Catalysed by L-ribulokinase: V428_10585.
  S-(Hydroxymethyl)glutathione <=> S-Formylglutathione. S-(Hydroxymethyl)glutathione + NAD+ <=> S-Formylglutathione + NADH + H+ (R06983, EC 1.1.1.284). Catalysed by S-(hydroxymethyl)glutathione dehydrogenase / alcohol dehydrogenase: V428_01170.
  S-Formylglutathione <=> Formate. S-Formylglutathione + H2O <=> Formate + Glutathione (R00527, EC 3.1.2.12). Catalysed by S-formylglutathione hydrolase: V428_01165.
  Trimethylamine <=> Trimethylamine N-oxide. Trimethylamine + 2 Ferricytochrome c + H2O <=> Trimethylamine N-oxide + 2 Ferrocytochrome c + 2 H+ (R02560, EC 1.7.2.3). Catalysed by trimethylamine-N-oxide reductase (cytochrome c): V428_16395; trimethylamine-N-oxide reductase (cytochrome c): V428_22295.
  (GalNAc)2 (GlcA)1 (S)2 <=> DWA-2. G12336 + H2O <=> DWA-2 + N-Acetylgalactosamine 4-sulfate (R07825, EC 3.2.1.35). Catalysed by hyaluronoglucosaminidase: V428_08425.
  Molybdoenzyme molybdenum cofactor <=> Cytidylyl molybdenum cofactor. Molybdoenzyme molybdenum cofactor + CTP <=> Cytidylyl molybdenum cofactor + Diphosphate (R11582, EC 2.7.7.76). Catalysed by molybdenum cofactor cytidylyltransferase: V428_12555.
  Ureidoacrylate <=> Aminoacrylate. Ureidoacrylate + H2O <=> Aminoacrylate + Carbamate (R09980, EC 3.5.1.110). Catalysed by ureidoacrylate peracid hydrolase: V428_18000.
  Propanoate <=> Propanoyl-CoA. ATP + Propanoate + CoA <=> AMP + Diphosphate + Propanoyl-CoA (R00925, EC 6.2.1.1). Catalysed by acetyl-CoA synthetase: V428_18535.
  Propanoate <=> Propanoyl phosphate. ATP + Propanoate <=> ADP + Propanoyl phosphate (R01353, EC 2.7.2.1). Catalysed by acetate kinase: V428_04730, V428_19720.
  D-Galactosamine 6-phosphate <=> D-Tagatose 6-phosphate. D-Galactosamine 6-phosphate + H2O <=> D-Tagatose 6-phosphate + Ammonia (R08365, EC 3.5.99.-). Catalysed by D-galactosamine 6-phosphate deaminase/isomerase: V428_04320.
  D-Tagatose 6-phosphate <=> D-Tagatose 1,6-bisphosphate. D-Tagatose 6-phosphate + ATP <=> D-Tagatose 1,6-bisphosphate + ADP (R03236, EC 2.7.1.11). Catalysed by 6-phosphofructokinase 1: V428_11365.
  D-Tagatose 1,6-bisphosphate <=> D-Glyceraldehyde 3-phosphate. D-Tagatose 1,6-bisphosphate <=> Glycerone phosphate + D-Glyceraldehyde 3-phosphate (R01069, EC 4.1.2.40). Catalysed by tagatose 1,6-diphosphate aldolase GatY/KbaY: kbaY (V428_04290); D-tagatose-1,6-bisphosphate aldolase subunit GatZ/KbaZ: V428_04325.
  D-Tagatose 6-phosphate <=> D-Tagatose 1,6-bisphosphate. CTP + D-Tagatose 6-phosphate <=> CDP + D-Tagatose 1,6-bisphosphate (R03237, EC 2.7.1.11). Catalysed by 6-phosphofructokinase 1: V428_11365.
  D-Tagatose 6-phosphate <=> D-Tagatose 1,6-bisphosphate. UTP + D-Tagatose 6-phosphate <=> UDP + D-Tagatose 1,6-bisphosphate (R03238, EC 2.7.1.11). Catalysed by 6-phosphofructokinase 1: V428_11365.
  D-Tagatose 6-phosphate <=> D-Tagatose 1,6-bisphosphate. ITP + D-Tagatose 6-phosphate <=> IDP + D-Tagatose 1,6-bisphosphate (R03239, EC 2.7.1.11). Catalysed by 6-phosphofructokinase 1: V428_11365.
  myo-Inositol 4-phosphate <=> myo-Inositol. myo-Inositol 4-phosphate + H2O <=> myo-Inositol + Orthophosphate (R01186, EC 3.1.3.25). Catalysed by myo-inositol-1(or 4)-monophosphatase: V428_09735.
  Glycerone <=> Glycerone phosphate. Phosphoenolpyruvate + Glycerone <=> Pyruvate + Glycerone phosphate (R01012, EC 2.7.1.121). Catalysed by phosphoenolpyruvate---glycerone phosphotransferase subunit DhaK: V428_22085; phosphoenolpyruvate---glycerone phosphotransferase subunit DhaL: V428_22080; phosphoenolpyruvate---glycerone phosphotransferase subunit DhaM: V428_22075.
  Glycerone <=> Glycerol. Glycerol + NAD+ <=> Glycerone + NADH + H+ (R01034, EC 1.1.1.6). Catalysed by glycerol dehydrogenase: V428_11205, gldA (V428_22070).
  Agmatine <=> N-Carbamoylputrescine. Agmatine + H2O <=> N-Carbamoylputrescine + Ammonia (R01416, EC 3.5.3.12). Catalysed by agmatine deiminase: V428_03935, V428_22055.
  4-Aminobutyraldehyde <=> 4-Aminobutanoate. 4-Aminobutyraldehyde + NAD+ + H2O <=> 4-Aminobutanoate + NADH + H+ (R02549, EC 1.2.1.19, 1.2.1.-). Catalysed by aminobutyraldehyde dehydrogenase: V428_21110; 4-guanidinobutyraldehyde dehydrogenase / NAD-dependent aldehyde dehydrogenase: V428_01300.
  Putrescine <=> N-Acetylputrescine. Acetyl-CoA + Putrescine <=> CoA + N-Acetylputrescine (R01154, EC 2.3.1.57). Catalysed by diamine N-acetyltransferase: V428_14930.
  Putrescine <=> 4-Aminobutyraldehyde. Putrescine + Pyruvate <=> 4-Aminobutyraldehyde + L-Alanine (R08714, EC 2.6.1.113). Catalysed by putrescine---pyruvate transaminase: V428_22760.
  Spermidine <=> 1,3-Diaminopropane + 4-Aminobutyraldehyde. Spermidine + Oxygen + H2O <=> 1,3-Diaminopropane + 4-Aminobutyraldehyde + Hydrogen peroxide (R01914, EC 1.5.99.6). Catalysed by spermidine dehydrogenase: V428_16455.
  Spermidine <=> 1,3-Diaminopropane + 4-Aminobutyraldehyde. Spermidine + Acceptor + H2O <=> 1,3-Diaminopropane + 4-Aminobutyraldehyde + Reduced acceptor (R01915, EC 1.5.99.6). Catalysed by spermidine dehydrogenase: V428_16455.
  3,4-Dihydroxymandelaldehyde <=> 3,4-Dihydroxyphenylethyleneglycol. 3,4-Dihydroxyphenylethyleneglycol + NAD+ <=> 3,4-Dihydroxymandelaldehyde + NADH + H+ (R04880, EC 1.1.1.1). Catalysed by S-(hydroxymethyl)glutathione dehydrogenase / alcohol dehydrogenase: V428_01170; acetaldehyde dehydrogenase / alcohol dehydrogenase: V428_14380; alcohol dehydrogenase: V428_08370.
  Creatinine <=> N-Methylhydantoin. Creatinine + H2O <=> N-Methylhydantoin + Ammonia (R02922, EC 3.5.4.21). Catalysed by cytosine/creatinine deaminase: V428_00490.
  L-Glutamate 5-semialdehyde <=> L-Glutamate. L-Glutamate 5-semialdehyde + NAD+ + H2O <=> L-Glutamate + NADH + H+ (R00245, EC 1.2.1.88). Catalysed by RHH-type transcriptional regulator, proline utilization regulon repressor / proline dehydrogenase / delta 1-pyrroline-5-carboxylate dehydrogenase: V428_04145.
  3'-Phosphoadenylyl sulfate <=> Adenylyl sulfate. 3'-Phosphoadenylyl sulfate + H2O <=> Adenylyl sulfate + Orthophosphate (R00508, EC 3.1.3.7). Catalysed by 3'(2'), 5'-bisphosphate nucleotidase: V428_03140, V428_19265.
  D-Galactose <=> D-Tagatose (R13545, EC 5.3.1.4). Catalysed by L-arabinose isomerase: V428_10575.
  Lactose <=> alpha-D-Glucose + D-Galactose. Lactose + H2O <=> alpha-D-Glucose + D-Galactose (R01678, EC 3.2.1.23). Catalysed by beta-galactosidase: lacZ (V428_22565); evolved beta-galactosidase subunit alpha: ebgA (V428_01125); evolved beta-galactosidase subunit beta: ebgC (V428_01130).
  Raffinose <=> Sucrose. Raffinose + H2O <=> D-Galactose + Sucrose (R01103, EC 3.2.1.22). Catalysed by alpha-galactosidase: V428_10560.
  Raffinose <=> Melibiose. Raffinose + H2O <=> Melibiose + D-Fructose (R02410, EC 3.2.1.26). Catalysed by beta-fructofuranosidase: V428_16610.
  Melibiose <=> D-Glucose. Melibiose + H2O <=> D-Galactose + D-Glucose (R01101, EC 3.2.1.22). Catalysed by alpha-galactosidase: V428_10560.
  Stachyose <=> D-Gal alpha 1->6D-Gal alpha 1->6D-Glucose. Stachyose + H2O <=> D-Gal alpha 1->6D-Gal alpha 1->6D-Glucose + D-Fructose (R03635, EC 3.2.1.26). Catalysed by beta-fructofuranosidase: V428_16610.
  D-Gal alpha 1->6D-Gal alpha 1->6D-Glucose <=> D-Galactose. D-Gal alpha 1->6D-Gal alpha 1->6D-Glucose + H2O <=> D-Galactose + Melibiose (R05549, EC 3.2.1.22). Catalysed by alpha-galactosidase: V428_10560.
  Raffinose <=> Stachyose. Stachyose + H2O <=> Raffinose + D-Galactose (R03634, EC 3.2.1.22). Catalysed by alpha-galactosidase: V428_10560.
  sn-Glycerol 3-phosphate <=> Glycerone phosphate. sn-Glycerol 3-phosphate + NAD+ <=> Glycerone phosphate + NADH + H+ (R00842, EC 1.1.1.94). Catalysed by glycerol-3-phosphate dehydrogenase (NAD(P)+): V428_01570.
  sn-Glycerol 3-phosphate <=> Glycerone phosphate. sn-Glycerol 3-phosphate + NADP+ <=> Glycerone phosphate + NADPH + H+ (R00844, EC 1.1.1.94). Catalysed by glycerol-3-phosphate dehydrogenase (NAD(P)+): V428_01570.
  sn-Glycerol 3-phosphate <=> Glycerol. ATP + Glycerol <=> ADP + sn-Glycerol 3-phosphate (R00847, EC 2.7.1.30). Catalysed by glycerol kinase: glpK (V428_09315).
  sn-Glycerol 3-phosphate <=> Glycerone phosphate. sn-Glycerol 3-phosphate + FAD <=> Glycerone phosphate + FADH2 (R00848, EC 1.1.5.3). Catalysed by glycerol-3-phosphate dehydrogenase: glpD (V428_09340), V428_10960; glycerol-3-phosphate dehydrogenase subunit B: V428_10955; glycerol-3-phosphate dehydrogenase subunit C: glpC (V428_10950).
  sn-Glycerol 3-phosphate <=> 1-Acyl-sn-glycerol 3-phosphate. Acyl phosphate + sn-Glycerol 3-phosphate <=> 1-Acyl-sn-glycerol 3-phosphate + Orthophosphate (R12241, EC 2.3.1.275). Catalysed by acyl phosphate:glycerol-3-phosphate acyltransferase: V428_21255.
  1,2-Diacyl-sn-glycerol <=> Phosphatidate. ATP + 1,2-Diacyl-sn-glycerol <=> ADP + Phosphatidate (R02240, EC 2.7.1.107). Catalysed by diacylglycerol kinase (ATP): V428_15005.
  N-Acetyl-D-glucosamine 6-phosphate <=> D-Glucosamine 6-phosphate. N-Acetyl-D-glucosamine 6-phosphate + H2O <=> D-Glucosamine 6-phosphate + Acetate (R02059, EC 3.5.1.25). Catalysed by N-acetylglucosamine-6-phosphate deacetylase: nagA (V428_08700).
  N-Acetyl-D-glucosamine 6-phosphate <=> N-Acetyl-D-mannosamine 6-phosphate (R02087, EC 5.1.3.9). Catalysed by N-acylglucosamine-6-phosphate 2-epimerase: V428_07375.
  N-Acetyl-D-glucosamine 6-phosphate <=> N-Acetylmuramic acid 6-phosphate. (R)-Lactate + N-Acetyl-D-glucosamine 6-phosphate <=> N-Acetylmuramic acid 6-phosphate + H2O (R08555, EC 4.2.1.126). Catalysed by N-acetylmuramic acid 6-phosphate etherase: murQ (V428_02185).
  Lactosylceramide <=> Globotriaosylceramide. H2O + Globotriaosylceramide <=> D-Galactose + Lactosylceramide (R05961, EC 3.2.1.22). Catalysed by alpha-galactosidase: V428_10560.
  Globotriaosylceramide <=> Globoside. H2O + Globoside <=> N-Acetyl-D-galactosamine + Globotriaosylceramide (R05963, EC 3.2.1.52). Catalysed by hexosaminidase: V428_08715, V428_17275.
  GM3 <=> GM2. GM2 + H2O <=> GM3 + N-Acetyl-D-galactosamine (R06004, EC 3.2.1.52). Catalysed by hexosaminidase: V428_08715, V428_17275.
  CDP-diacylglycerol <=> Phosphatidylglycerophosphate. CDP-diacylglycerol + sn-Glycerol 3-phosphate <=> CMP + Phosphatidylglycerophosphate (R01801, EC 2.7.8.5). Catalysed by CDP-diacylglycerol---glycerol-3-phosphate 3-phosphatidyltransferase: V428_15350.
  Phosphatidylglycerophosphate <=> Phosphatidylglycerol. Phosphatidylglycerophosphate + H2O <=> Phosphatidylglycerol + Orthophosphate (R02029, EC 3.1.3.27). Catalysed by phosphatidylglycerophosphatase A: V428_18435; phosphatidylglycerophosphatase B: V428_14720.
  Cardiolipin <=> Phosphatidylglycerol. 2 Phosphatidylglycerol <=> Cardiolipin + Glycerol (R07390, EC 2.7.8.-). Catalysed by cardiolipin synthase A/B: cls (V428_07095).
  Cardiolipin <=> Phosphatidylglycerol. Phosphatidylglycerol + Phosphatidylethanolamine <=> Cardiolipin + Ethanolamine (R11062, EC 2.7.8.-). Catalysed by cardiolipin synthase C: V428_01935.
  D-Glucose 6-phosphate <=> D-Glucose. ATP + D-Glucose <=> ADP + D-Glucose 6-phosphate (R00299, EC 2.7.1.2). Catalysed by glucokinase: glk.
  D-Glucose 6-phosphate <=> D-Fructose 6-phosphate (R00771, EC 5.3.1.9). Catalysed by glucose-6-phosphate isomerase: pgi; glucose-6-phosphate isomerase, archaeal: V428_11555.
  Lactosylceramide <=> Glucosylceramide. Lactosylceramide + H2O <=> Glucosylceramide + D-Galactose (R03355, EC 3.2.1.23). Catalysed by beta-galactosidase: lacZ.
  Lactosylceramide sulfate <=> Gangliotriaosylceramide-II3 sulfate. Gangliotriaosylceramide-II3 sulfate + H2O <=> Lactosylceramide sulfate + N-Acetyl-D-galactosamine (R12963, EC 3.2.1.52). Catalysed by hexosaminidase: V428_08715, V428_17275.
  Glutathione <=> Cys-Gly. Glutathione + H2O <=> Cys-Gly + L-Glutamate (R00494, EC 3.4.19.13). Catalysed by gamma-glutamyltranspeptidase / glutathione hydrolase: V428_17010.
  Cys-Gly <=> Glycine + L-Cysteine. Cys-Gly + H2O <=> L-Cysteine + Glycine (R00899, EC 3.4.11.1, 3.4.11.2, 3.4.13.-). Catalysed by leucyl aminopeptidase: V428_11350; aminopeptidase N: pepN (V428_11835); dipeptidase D: V428_18935.
  Glutathione <=> (5-L-Glutamyl)-L-amino acid. Glutathione + L-Amino acid <=> Cys-Gly + (5-L-Glutamyl)-L-amino acid (R01262, EC 2.3.2.2). Catalysed by gamma-glutamyltranspeptidase / glutathione hydrolase: V428_17010.

The pathway described above: Metabolic pathways - Aeromonas hydrophila subsp. hydrophila AL09-71
KEGG pathway ahr01100
